Glyoxylate and dicarboxylate metabolism in Saccharomyces cerevisiae S288C
Subsystem of The Consensus Genome-Scale Metabolic Model of Yeast (hongzhonglu/digital_cell_course), a genome-scale metabolic model of Saccharomyces cerevisiae S288C. It holds 8 reactions and 4 genes.

1. catalase, EC 1.11.1.6
   2 hydrogen peroxide → 2 H2O + oxygen  (cytoplasm)
   Genes: CTT1
   Evidence: PMID 3536508
   Note: KEGG ID curated (PR #220)

2. formate dehydrogenase, EC 1.2.1.2
   formate + NAD → carbon dioxide + NADH  (cytoplasm)
   Genes: FDH1

3. oxalate:CoA ligase (AMP-forming), EC 6.-.-.-
   ATP + coenzyme A + Oxalate ⇌ AMP + diphosphate + Oxalyl-CoA  (peroxisome)
   Genes: PCS60
   Note: added after new annotation (PR #142)

4. 2-phosphoglycolate phosphohydrolase, EC 3.1.3.18
   H2O + 2-phosphoglycolate → phosphate + glycolate  (cytoplasm)
   Note: added after the Biolog update (PR #149); rhea:14369;2-phosphoglycolate_P Source

5. Glycolate:NAD+ oxidoreductase, EC 1.1.1.26
   NAD + glycolate ⇌ glyoxylate + H+ + NADH  (cytoplasm)
   Genes: GOR1
   Note: added after new annotation (PR #142)

6. 3-oxalomalate glyoxylate-lyase (oxaloacetate-forming), EC 4.1.3.13
   3-oxalomalate(3-) ⇌ glyoxylate + oxaloacetate  (cytoplasm)
   Note: added after the Biolog update (PR #149); rhea:22032;3-oxalomalate(3-)_C Source

7. seed:rxn00681
   coenzyme A + H+ + 2-hydroxyglutarate ⇌ glyoxylate + H2O + propionyl-CoA  (cytoplasm)
   Note: metabolites observed in metabolomics data (PR #156) | model.S(400,3932) curated (PR #222) | model.S(601,3932) curated (PR #222) | model.S(610,3932) curated (PR #222)

8. malate/beta-methylmalate synthase, EC 2.3.3.-
   glyoxylate + H2O + propionyl-CoA → coenzyme A + H+ + (2R,3S)-3-methylmalate  (cytoplasm)
   Note: metabolites observed in metabolomics data (PR #156)

Genes: CTT1, FDH1, PCS60, GOR1